One subsystem of iThom (maureencarey/paradigm), a genome-scale metabolic model of an organism or community that the file does not name: 19 reactions.
The model file names no subsystems; reactions are grouped by the subsystem or pathway that their identifiers have in BiGG, VMH, KEGG or MetaCyc, so a group may be only a fragment of its pathway.

reaction | equation | compartment | EC | gene rule | PMID
Fatty acid biosynthesis (n-C10:0) | Acetoacetyl-ACP + 11 H+ + 3 Malonyl-[acyl-carrier protein] + 8 NADPH → 3 Acyl carrier protein + 3 CO2 + Decanoyl-ACP (n-C10:0ACP) + 4 H2O + 8 NADP+ | cytoplasm | - | - | -
Fatty acid biosynthesis (n-C12:0) | Decanoyl-ACP (n-C10:0ACP) + 3 H+ + Malonyl-[acyl-carrier protein] + 2 NADPH → Acyl carrier protein + CO2 + Dodecanoyl-ACP (n-C12:0ACP) + H2O + 2 NADP+ | cytoplasm | - | - | -
Fatty acid biosynthesis (n-C14:1) | Dodecanoyl-ACP (n-C12:0ACP) + 2 H+ + Malonyl-[acyl-carrier protein] + NADPH → Acyl carrier protein + CO2 + H2O + NADP+ + Cis-tetradec-7-enoyl-[acyl-carrier protein] (n-C14:1) | cytoplasm | - | - | -
Fatty acid biosynthesis (n-C14:0) | Dodecanoyl-ACP (n-C12:0ACP) + 3 H+ + Malonyl-[acyl-carrier protein] + 2 NADPH → Acyl carrier protein + CO2 + H2O + Myristoyl-ACP (n-C14:0ACP) + 2 NADP+ | cytoplasm | - | - | -
Fatty acid biosynthesis (n-C16:0) | 3 H+ + Malonyl-[acyl-carrier protein] + Myristoyl-ACP (n-C14:0ACP) + 2 NADPH → Acyl carrier protein + CO2 + H2O + 2 NADP+ + Palmitoyl-ACP (n-C16:0ACP) | cytoplasm | - | - | -
3-hydroxy-octadecanoyl-ACP synthesis | 2 H+ + Malonyl-[acyl-carrier protein] + NADPH + Palmitoyl-ACP (n-C16:0ACP) → (R)-3-Hydroxyoctadecanoyl-[acyl-carrier protein] + Acyl carrier protein + CO2 + NADP+ | cytoplasm | - | - | -
Fatty acid biosynthesis (n-C18:1) | 2 H+ + Malonyl-[acyl-carrier protein] + NADPH + Palmitoyl-ACP (n-C16:0ACP) → Acyl carrier protein + CO2 + H2O + NADP+ + Cis-octadec-11-enoyl-[acyl-carrier protein] (n-C18:1) | cytoplasm | - | - | -
C190cSN | S-Adenosyl-L-methionine + Cis-octadec-11-enoyl-[acyl-carrier protein] (n-C18:1) → S-Adenosyl-L-homocysteine + 19 carbon cyclopropane-ACP + H+ | cytoplasm | - | - | -
Fatty acid biosynthesis (n-C18:0) | 3 H+ + Malonyl-[acyl-carrier protein] + 2 NADPH + Palmitoyl-ACP (n-C16:0ACP) → Acyl carrier protein + CO2 + H2O + 2 NADP+ + Octadecanoyl-ACP (n-C18:0ACP) | cytoplasm | - | - | -
Fatty acid biosynthesis (n-C20:0) | 3 H+ + Malonyl-[acyl-carrier protein] + 2 NADPH + Octadecanoyl-ACP (n-C18:0ACP) → Acyl carrier protein + Eicosanoyl-ACP (n-C20:0) + CO2 + H2O + 2 NADP+ | cytoplasm | - | - | -
Fatty acid biosynthesis (n-C22:0) | Eicosanoyl-ACP (n-C20:0) + 3 H+ + Malonyl-[acyl-carrier protein] + 2 NADPH → Acyl carrier protein + Docosanoyl-ACP (n-C22:0) + CO2 + H2O + 2 NADP+ | cytoplasm | - | - | -
Fatty acid biosynthesis (n-C24:0) | Docosanoyl-ACP (n-C22:0) + 3 H+ + Malonyl-[acyl-carrier protein] + 2 NADPH → Acyl carrier protein + CO2 + H2O + Tetracosanoyl-ACP (n-C24:0) + 2 NADP+ | cytoplasm | - | - | -
Fatty acid biosynthesis (n-C22:1) | Eicosanoyl-ACP (n-C20:0) + 2 H+ + Malonyl-[acyl-carrier protein] + NADPH → Acyl carrier protein + Dosa-11-enoyl-ACP (n-C20:1) + CO2 + H2O + NADP+ | cytoplasm | - | - | -
Fatty acid biosynthesis (n-C20:1) | 2 H+ + Malonyl-[acyl-carrier protein] + NADPH + Octadecanoyl-ACP (n-C18:0ACP) → Acyl carrier protein + Cis-eicosa-11-enoyl-[acyl-carrier protein] (n-C20:1) + CO2 + H2O + NADP+ | cytoplasm | - | - | -
Fatty acid biosynthesis (n-C18:2) | H+ + Malonyl-[acyl-carrier protein] + Palmitoyl-ACP (n-C16:0ACP) → Acyl carrier protein + CO2 + H2O + Octadecynoyl ACP n C182ACP | cytoplasm | - | - | -
Fatty acid biosynthesis (n-C16:1) | 2 H+ + Malonyl-[acyl-carrier protein] + Myristoyl-ACP (n-C14:0ACP) + NADPH → Acyl carrier protein + CO2 + H2O + Cis-hexadec-9-enoyl-[acyl-carrier protein] (n-C16:1) + NADP+ | cytoplasm | - | - | -
3-hydroxy-palmetoyl-ACP synthesis | 2 H+ + Malonyl-[acyl-carrier protein] + Myristoyl-ACP (n-C14:0ACP) + NADPH → R-3-hydroxypalmitoyl-[acyl-carrier protein] + Acyl carrier protein + CO2 + NADP+ | cytoplasm | - | - | -
C180SN | Acetoacetyl-ACP + 23 H+ + 7 Malonyl-[acyl-carrier protein] + 16 NADPH → 7 Acyl carrier protein + 7 CO2 + 8 H2O + 16 NADP+ + Octadecanoyl-ACP (n-C18:0ACP) | cytoplasm | - | - | -
Butyrate Coenzyme A Ligase | ATP + CoA + Decanoate (n-C10:0) → AMP + Decanoyl-CoA (n-C10:0CoA) + Diphosphate | cytoplasm | - | - | -

Subsystem: Fatty acid synthesis